Pathway: 2-Oxocarboxylic acid metabolism - Thioploca ingrica
KEGG pathway tig01210
Organism: Thioploca ingrica (Prokaryotes > Bacteria > other Gammaproteobacteria > Thioploca)
Derived from the reference map by orthology, which does not show that the pathway is active here.
Class: Pathway map

Valine/isoleucine biosynthesis, pyruvate => valine / 2-oxobutanoate => isoleucine (module M00019, complete in this genome)
(1) Pyruvate => (S)-2-Acetolactate. (S)-2-Acetolactate + CO2 <=> 2 Pyruvate (R00226, EC 2.2.1.6). Catalysed by acetolactate synthase I/II/III large subunit: THII_2332; acetolactate synthase I/III small subunit: THII_2331.
(2) (S)-2-Acetolactate <=> 3-Hydroxy-3-methyl-2-oxobutanoic acid (R05071, EC 1.1.1.86). Catalysed by ketol-acid reductoisomerase: THII_2327.
(3) 3-Hydroxy-3-methyl-2-oxobutanoic acid => (R)-2,3-Dihydroxy-3-methylbutanoate. (R)-2,3-Dihydroxy-3-methylbutanoate + NADP+ <=> 3-Hydroxy-3-methyl-2-oxobutanoic acid + NADPH + H+ (R04440, EC 1.1.1.86). Catalysed by ketol-acid reductoisomerase: THII_2327.
  Alternative to steps 2-3: (S)-2-Acetolactate => (R)-2,3-Dihydroxy-3-methylbutanoate. (R)-2,3-Dihydroxy-3-methylbutanoate + NADP+ <=> (S)-2-Acetolactate + NADPH + H+ (R04439, EC 1.1.1.86). Catalysed by ketol-acid reductoisomerase: THII_2327.
(4) (R)-2,3-Dihydroxy-3-methylbutanoate => 3-Methyl-2-oxobutanoic acid. (R)-2,3-Dihydroxy-3-methylbutanoate <=> 3-Methyl-2-oxobutanoic acid + H2O (R04441, EC 4.2.1.9). Catalysed by dihydroxy-acid dehydratase: THII_2425.
(5) 3-Methyl-2-oxobutanoic acid <=> L-Valine. L-Valine + 2-Oxoglutarate <=> 3-Methyl-2-oxobutanoic acid + L-Glutamate (R01214, EC 2.6.1.42). Catalysed by branched-chain amino acid aminotransferase: THII_0104.
(6) New starting compound: 2-Oxobutanoate => (S)-2-Aceto-2-hydroxybutanoate. Pyruvate + 2-Oxobutanoate <=> (S)-2-Aceto-2-hydroxybutanoate + CO2 (R08648, EC 2.2.1.6). Catalysed by acetolactate synthase I/II/III large subunit: THII_2332; acetolactate synthase I/III small subunit: THII_2331.
(7) (S)-2-Aceto-2-hydroxybutanoate <=> (R)-3-Hydroxy-3-methyl-2-oxopentanoate (R05069, EC 1.1.1.86). Catalysed by ketol-acid reductoisomerase: THII_2327.
(8) (R)-3-Hydroxy-3-methyl-2-oxopentanoate => (R)-2,3-Dihydroxy-3-methylpentanoate. (R)-2,3-Dihydroxy-3-methylpentanoate + NADP+ <=> (R)-3-Hydroxy-3-methyl-2-oxopentanoate + NADPH + H+ (R05068, EC 1.1.1.86). Catalysed by ketol-acid reductoisomerase: THII_2327.
(9) (R)-2,3-Dihydroxy-3-methylpentanoate => (S)-3-Methyl-2-oxopentanoic acid. (R)-2,3-Dihydroxy-3-methylpentanoate <=> (S)-3-Methyl-2-oxopentanoic acid + H2O (R05070, EC 4.2.1.9). Catalysed by dihydroxy-acid dehydratase: THII_2425.
(10) (S)-3-Methyl-2-oxopentanoic acid <=> L-Isoleucine. L-Isoleucine + 2-Oxoglutarate <=> (S)-3-Methyl-2-oxopentanoic acid + L-Glutamate (R02199, EC 2.6.1.42). Catalysed by branched-chain amino acid aminotransferase: THII_0104.

Citrate cycle, first carbon oxidation, oxaloacetate => 2-oxoglutarate (module M00010, complete in this genome)
(1) Oxaloacetate + Acetyl-CoA => Citrate. Citrate + CoA <=> Acetyl-CoA + H2O + Oxaloacetate (R00351, EC 2.3.3.1). Catalysed by citrate synthase: THII_3783.
(2) Citrate => Isocitrate. Citrate <=> cis-Aconitate + H2O (R01325, EC 4.2.1.3). Catalysed by aconitate hydratase 2 / 2-methylisocitrate dehydratase: THII_1862. Then: Isocitrate <=> cis-Aconitate + H2O (R01900, EC 4.2.1.3). Catalysed by aconitate hydratase 2 / 2-methylisocitrate dehydratase: THII_1862. Alternatively: Citrate <=> Isocitrate (R01324, EC 4.2.1.3). Catalysed by aconitate hydratase 2 / 2-methylisocitrate dehydratase: THII_1862.
(3) Isocitrate => 2-Oxoglutarate. Isocitrate + NADP+ <=> Oxalosuccinate + NADPH + H+ (R01899, EC 1.1.1.42). Catalysed by isocitrate dehydrogenase: THII_3572. Then: Oxalosuccinate <=> 2-Oxoglutarate + CO2 (R00268, EC 1.1.1.42). Catalysed by isocitrate dehydrogenase: THII_3572. Alternatively: Isocitrate + NADP+ <=> 2-Oxoglutarate + CO2 + NADPH + H+ (R00267, EC 1.1.1.42). Catalysed by isocitrate dehydrogenase: THII_3572.

Ornithine biosynthesis, glutamate => ornithine (module M00028, complete in this genome)
(1) L-Glutamate => N-Acetyl-L-glutamate. Acetyl-CoA + L-Glutamate <=> CoA + N-Acetyl-L-glutamate (R00259, EC 2.3.1.1). Catalysed by glutamate N-acetyltransferase / amino-acid N-acetyltransferase: THII_1381; amino-acid N-acetyltransferase: THII_3177.
(2) N-Acetyl-L-glutamate => N-Acetyl-L-glutamate 5-phosphate. ATP + N-Acetyl-L-glutamate <=> ADP + N-Acetyl-L-glutamate 5-phosphate (R02649, EC 2.7.2.8). Catalysed by acetylglutamate kinase: THII_0558.
(3) N-Acetyl-L-glutamate 5-phosphate => N-Acetyl-L-glutamate 5-semialdehyde. N-Acetyl-L-glutamate 5-semialdehyde + Orthophosphate + NADP+ <=> N-Acetyl-L-glutamate 5-phosphate + NADPH + H+ (R03443, EC 1.2.1.38). Catalysed by N-acetyl-gamma-glutamyl-phosphate reductase: THII_3822.
(4) N-Acetyl-L-glutamate 5-semialdehyde => N-Acetylornithine. N-Acetylornithine + 2-Oxoglutarate <=> N-Acetyl-L-glutamate 5-semialdehyde + L-Glutamate (R02283, EC 2.6.1.11). Catalysed by acetylornithine/N-succinyldiaminopimelate aminotransferase: THII_0712.
(5) N-Acetylornithine => L-Ornithine. N-Acetylornithine + H2O <=> Acetate + L-Ornithine (R00669, EC 3.5.1.16). Catalysed by acetylornithine deacetylase: THII_3179. Alternatively: N-Acetylornithine + L-Glutamate <=> L-Ornithine + N-Acetyl-L-glutamate (R02282, EC 2.3.1.35). Catalysed by glutamate N-acetyltransferase / amino-acid N-acetyltransferase: THII_1381.

Isoleucine biosynthesis, pyruvate => 2-oxobutanoate (module M00535, complete in this genome)
(1) Pyruvate => (R)-2-Methylmalate. Acetyl-CoA + Pyruvate + H2O <=> (R)-2-Methylmalate + CoA (R07399, EC 2.3.3.21). Catalysed by (R)-citramalate synthase: THII_3562.
(2) (R)-2-Methylmalate => 2-Methylmaleate. (R)-2-Methylmalate <=> 2-Methylmaleate + H2O (R03896, EC 4.2.1.35). Catalysed by 3-isopropylmalate/(R)-2-methylmalate dehydratase large subunit: THII_1823; 3-isopropylmalate/(R)-2-methylmalate dehydratase small subunit: THII_1030.
(3) 2-Methylmaleate => D-erythro-3-Methylmalate. 2-Methylmaleate + H2O <=> D-erythro-3-Methylmalate (R03898, EC 4.2.1.35). Catalysed by 3-isopropylmalate/(R)-2-methylmalate dehydratase large subunit: THII_1823; 3-isopropylmalate/(R)-2-methylmalate dehydratase small subunit: THII_1030.
(4) D-erythro-3-Methylmalate => 2-Oxobutanoate. 2-Oxobutanoate + CO2 + NADH + H+ <=> D-erythro-3-Methylmalate + NAD+ (R00994, EC 1.1.1.85). Catalysed by 3-isopropylmalate dehydrogenase: THII_1031.

Leucine biosynthesis, 2-oxoisovalerate => 2-oxoisocaproate (module M00432, complete in this genome)
(1) 3-Methyl-2-oxobutanoic acid + Acetyl-CoA => alpha-Isopropylmalate. alpha-Isopropylmalate + CoA <=> Acetyl-CoA + 3-Methyl-2-oxobutanoic acid + H2O (R01213, EC 2.3.3.13). Catalysed by 2-isopropylmalate synthase: THII_3897.
(2) alpha-Isopropylmalate => (2R,3S)-3-Isopropylmalate. alpha-Isopropylmalate <=> 2-Isopropylmaleate + H2O (R03968, EC 4.2.1.33). Catalysed by 3-isopropylmalate/(R)-2-methylmalate dehydratase large subunit: THII_1823; 3-isopropylmalate/(R)-2-methylmalate dehydratase small subunit: THII_1030. Then: (2R,3S)-3-Isopropylmalate <=> 2-Isopropylmaleate + H2O (R04001, EC 4.2.1.33). Catalysed by 3-isopropylmalate/(R)-2-methylmalate dehydratase large subunit: THII_1823; 3-isopropylmalate/(R)-2-methylmalate dehydratase small subunit: THII_1030.
(3) (2R,3S)-3-Isopropylmalate => 4-Methyl-2-oxopentanoate. (2R,3S)-3-Isopropylmalate + NAD+ <=> (2S)-2-Isopropyl-3-oxosuccinate + NADH + H+ (R04426, EC 1.1.1.85). Catalysed by 3-isopropylmalate dehydrogenase: THII_1031. Then: 4-Methyl-2-oxopentanoate + CO2 <=> (2S)-2-Isopropyl-3-oxosuccinate (R01652). Non-enzymatic.

Further reactions
  L-Aspartate => 4-Phospho-L-aspartate. ATP + L-Aspartate <=> ADP + 4-Phospho-L-aspartate (R00480, EC 2.7.2.4). Catalysed by aspartate kinase: THII_0196.
  4-Phospho-L-aspartate => L-Aspartate 4-semialdehyde. L-Aspartate 4-semialdehyde + Orthophosphate + NADP+ <=> 4-Phospho-L-aspartate + NADPH + H+ (R02291, EC 1.2.1.11). Catalysed by aspartate-semialdehyde dehydrogenase: THII_1032.
  Links 2-Oxoglutarate + L-Phenylalanine and L-Glutamate + Phenylpyruvate. L-Phenylalanine + 2-Oxoglutarate <=> Phenylpyruvate + L-Glutamate (R00694, EC 2.6.1.1). Catalysed by aspartate aminotransferase: THII_3762.
  Links 2-Oxoglutarate + L-Tyrosine and L-Glutamate + 3-(4-Hydroxyphenyl)pyruvate. L-Tyrosine + 2-Oxoglutarate <=> 3-(4-Hydroxyphenyl)pyruvate + L-Glutamate (R00734, EC 2.6.1.1). Catalysed by aspartate aminotransferase: THII_3762.
  2-Oxoglutarate => Succinyl-CoA. 2-Oxoglutarate + CoA + NAD+ <=> Succinyl-CoA + CO2 + NADH + H+ (R08549, EC 1.2.1.105). Catalysed by 2-oxoglutarate dehydrogenase E1 component: THII_3445; dihydrolipoyl dehydrogenase: THII_3258, THII_3443; 2-oxoglutarate dehydrogenase E2 component (dihydrolipoamide succinyltransferase): THII_3444.
  2-Oxoadipate => Glutaryl-CoA. 2-Oxoadipate + CoA + NAD+ <=> Glutaryl-CoA + CO2 + NADH + H+ (R01933, EC 1.2.1.-). Catalysed by dihydrolipoyl dehydrogenase: THII_3258, THII_3443; 2-oxoglutarate dehydrogenase E2 component (dihydrolipoamide succinyltransferase): THII_3444.
  Pyruvate => Acetyl-CoA. Pyruvate + CoA + NAD+ <=> Acetyl-CoA + CO2 + NADH + H+ (R00209, EC 1.2.1.104). Catalysed by pyruvate dehydrogenase E1 component: THII_3499; dihydrolipoyl dehydrogenase: THII_3258, THII_3443; pyruvate dehydrogenase E2 component (dihydrolipoyllysine-residue acetyltransferase): THII_3498.
  Pyruvate => Acetyl-CoA. 2 Reduced ferredoxin + Acetyl-CoA + CO2 + 2 H+ <=> 2 Oxidized ferredoxin + Pyruvate + CoA (R01196, EC 1.2.7.1). Catalysed by pyruvate ferredoxin oxidoreductase alpha subunit: THII_3693; pyruvate ferredoxin oxidoreductase beta subunit: THII_3692; pyruvate ferredoxin oxidoreductase gamma subunit: THII_3694.
  3-Methyl-2-oxobutanoic acid => 2-Methylpropanoyl-CoA. 3-Methyl-2-oxobutanoic acid + CoA + NAD+ <=> 2-Methylpropanoyl-CoA + CO2 + NADH + H+ (R01210, EC 1.2.1.25). Catalysed by dihydrolipoyl dehydrogenase: THII_3258, THII_3443.
  2-Oxobutanoate => Propanoyl-CoA. 2 Oxidized ferredoxin + 2-Oxobutanoate + CoA <=> 2 Reduced ferredoxin + Propanoyl-CoA + CO2 + 2 H+ (R01199, EC 1.2.7.1). Catalysed by pyruvate ferredoxin oxidoreductase alpha subunit: THII_3693; pyruvate ferredoxin oxidoreductase beta subunit: THII_3692; pyruvate ferredoxin oxidoreductase gamma subunit: THII_3694.
  2-Oxobutanoate <=> (S)-2-Aminobutanoate. (S)-2-Aminobutanoate + 2-Oxoglutarate <=> 2-Oxobutanoate + L-Glutamate (R10991, EC 2.6.1.42). Catalysed by branched-chain amino acid aminotransferase: THII_0104.
  (S)-3-Methyl-2-oxopentanoic acid => (S)-2-Methylbutanoyl-CoA. (S)-3-Methyl-2-oxopentanoic acid + CoA + NAD+ <=> (S)-2-Methylbutanoyl-CoA + CO2 + NADH + H+ (R03171, EC 1.2.1.25). Catalysed by dihydrolipoyl dehydrogenase: THII_3258, THII_3443.
  Oxaloacetate <=> L-Aspartate. L-Aspartate + 2-Oxoglutarate <=> Oxaloacetate + L-Glutamate (R00355, EC 2.6.1.1). Catalysed by aspartate aminotransferase: THII_3762.
  alpha-Isopropylmalate => (2R,3S)-3-Isopropylmalate. (2R,3S)-3-Isopropylmalate <=> alpha-Isopropylmalate (R10170, EC 4.2.1.33). Catalysed by 3-isopropylmalate/(R)-2-methylmalate dehydratase large subunit: THII_1823; 3-isopropylmalate/(R)-2-methylmalate dehydratase small subunit: THII_1030.
  (2R,3S)-3-Isopropylmalate => 4-Methyl-2-oxopentanoate. (2R,3S)-3-Isopropylmalate + NAD+ <=> 4-Methyl-2-oxopentanoate + CO2 + NADH + H+ (R10052, EC 1.1.1.85). Catalysed by 3-isopropylmalate dehydrogenase: THII_1031.
  4-Methyl-2-oxopentanoate <=> L-Leucine. L-Leucine + 2-Oxoglutarate <=> 4-Methyl-2-oxopentanoate + L-Glutamate (R01090, EC 2.6.1.42). Catalysed by branched-chain amino acid aminotransferase: THII_0104.
  4-Methyl-2-oxopentanoate => 3-Methylbutanoyl-CoA. 4-Methyl-2-oxopentanoate + CoA + NAD+ <=> 3-Methylbutanoyl-CoA + CO2 + NADH + H+ (R01651, EC 1.2.1.25). Catalysed by dihydrolipoyl dehydrogenase: THII_3258, THII_3443.
  L-Alanine <=> Pyruvate. L-Alanine + Glyoxylate <=> Pyruvate + Glycine (R00369, EC 2.6.1.44). Catalysed by alanine-glyoxylate transaminase / serine-glyoxylate transaminase / serine-pyruvate transaminase: THII_1889.
  2-(2'-Methylthio)ethylmalic acid <=> 3-(2'-Methylthio)ethylmalic acid (R08620, EC 4.2.1.170). Catalysed by 3-isopropylmalate/(R)-2-methylmalate dehydratase large subunit: THII_1823.
  Links 2-Oxo-5-methylthiopentanoic acid and Homomethionine. 2-Oxo-5-methylthiopentanoic acid + L-Amino acid <=> Homomethionine + 2-Oxo acid (R08622, EC 2.6.1.-). Catalysed by branched-chain amino acid aminotransferase: THII_0104.
  2-(3'-Methylthio)propylmalic acid <=> 3-(3'-Methylthio)propylmalic acid (R08624, EC 4.2.1.170). Catalysed by 3-isopropylmalate/(R)-2-methylmalate dehydratase large subunit: THII_1823.
  Links 2-Oxo-6-methylthiohexanoic acid and Dihomomethionine. 2-Oxo-6-methylthiohexanoic acid + L-Amino acid <=> Dihomomethionine + 2-Oxo acid (R08626, EC 2.6.1.-). Catalysed by branched-chain amino acid aminotransferase: THII_0104.
  2-(4'-Methylthio)butylmalic acid <=> 3-(4'-Methylthio)butylmalic acid (R08628, EC 4.2.1.170). Catalysed by 3-isopropylmalate/(R)-2-methylmalate dehydratase large subunit: THII_1823.
  2-(5'-Methylthio)pentylmalic acid <=> 3-(5'-Methylthio)pentylmalic acid (R08634, EC 4.2.1.170). Catalysed by 3-isopropylmalate/(R)-2-methylmalate dehydratase large subunit: THII_1823.
  2-(6'-Methylthio)hexylmalic acid <=> 3-(6'-Methylthio)hexylmalic acid (R08641, EC 4.2.1.170). Catalysed by 3-isopropylmalate/(R)-2-methylmalate dehydratase large subunit: THII_1823.
  2-(7'-Methylthio)heptylmalic acid <=> 3-(7'-Methylthio)heptylmalic acid (R08645, EC 4.2.1.170). Catalysed by 3-isopropylmalate/(R)-2-methylmalate dehydratase large subunit: THII_1823.

Modules complete in this genome
  Valine/isoleucine biosynthesis, pyruvate => valine / 2-oxobutanoate => isoleucine (M00019)
  Ornithine biosynthesis, glutamate => ornithine (M00028)
  Citrate cycle, first carbon oxidation, oxaloacetate => 2-oxoglutarate (M00010)
  Citrate cycle, second carbon oxidation, 2-oxoglutarate => oxaloacetate (M00011)
  Isoleucine biosynthesis, pyruvate => 2-oxobutanoate (M00535)
  Leucine biosynthesis, 2-oxoisovalerate => 2-oxoisocaproate (M00432)
  Pyruvate oxidation, pyruvate => acetyl-CoA (M00307)
